# Nicotinate and nicotinamide metabolism - Enterobacter sp. LU1
KEGG pathway entl00760
Organism: Enterobacter sp. LU1 (Prokaryotes > Bacteria > Enterobacteria > Enterobacter)
Derived from the reference map by orthology, which does not show that the pathway is active here.
Only part of this genome's gene assignments is listed here.
Class: Metabolism > Metabolism of cofactors and vitamins

NAD biosynthesis, aspartate => quinolinate => NAD (module M00115, partly present):
1. L-Aspartate => Iminoaspartate. Reaction R00481 or R07410 or R07407.
2. Iminoaspartate => Quinolinate. Quinolinate + 2 H2O + Orthophosphate <=> Iminoaspartate + Glycerone phosphate (R04292, EC 2.5.1.72). Catalysed by quinolinate synthase: nadA (FZF21_03260).
3. Quinolinate => Nicotinate D-ribonucleotide. Nicotinate D-ribonucleotide + Diphosphate + CO2 <=> Quinolinate + 5-Phospho-alpha-D-ribose 1-diphosphate (R03348, EC 2.4.2.19). Catalysed by nicotinate-nucleotide pyrophosphorylase (carboxylating): nadC (FZF21_06275).
4. Nicotinate D-ribonucleotide <=> Deamino-NAD+. ATP + Nicotinate D-ribonucleotide <=> Diphosphate + Deamino-NAD+ (R03005, EC 2.7.7.1, 2.7.7.18). Catalysed by nicotinate-nucleotide adenylyltransferase: nadD (FZF21_03690); HTH-type transcriptional regulator, transcriptional repressor of NAD biosynthesis genes: nadR (FZF21_06820).
5. Deamino-NAD+ => NAD+. ATP + Deamino-NAD+ + Ammonia <=> AMP + Diphosphate + NAD+ (R00189, EC 6.3.1.5). Catalysed by NAD+ synthase: nadE (FZF21_01055).

Further reactions:
- Succinate semialdehyde => Succinate. Succinate semialdehyde + NAD+ + H2O <=> Succinate + NADH + H+ (R00713, EC 1.2.1.16, 1.2.1.24). Catalysed by succinate-semialdehyde dehydrogenase: sad (FZF21_21400).
- Succinate semialdehyde => Succinate. Succinate semialdehyde + NADP+ + H2O <=> Succinate + NADPH + H+ (R00714, EC 1.2.1.16). Catalysed by succinate-semialdehyde dehydrogenase: sad.
- Nicotinate D-ribonucleotide <=> Nicotinate. Nicotinate D-ribonucleotide + Diphosphate + ADP + Orthophosphate <=> Nicotinate + 5-Phospho-alpha-D-ribose 1-diphosphate + ATP + H2O + H+ (R01724, EC 6.3.4.21). Catalysed by nicotinate phosphoribosyltransferase: pncB (FZF21_02215).
- Nicotinate D-ribonucleotide => Nicotinate D-ribonucleoside. Nicotinate D-ribonucleotide + H2O <=> Nicotinate D-ribonucleoside + Orthophosphate (R03346, EC 3.1.3.5). Catalysed by 5'-nucleotidase: nagD (FZF21_03560); 5'/3'-nucleotidase: surE (FZF21_14995); 5'-nucleotidase / UDP-sugar diphosphatase: FZF21_04865.
- Nicotinate D-ribonucleoside <=> Nicotinate. Nicotinate D-ribonucleoside + Orthophosphate <=> Nicotinate + alpha-D-Ribose 1-phosphate + H+ (R02295, EC 2.4.2.1). Catalysed by purine-nucleoside phosphorylase: deoD (FZF21_06845).
- Deamino-NAD+ => Nicotinate D-ribonucleotide. Deamino-NAD+ + H2O <=> AMP + Nicotinate D-ribonucleotide (R03004, EC 3.6.1.22, 3.6.1.9). Catalysed by NAD+ diphosphatase: nudC (FZF21_08685); nucleoside triphosphate diphosphatase: mazG (FZF21_14875).
- Nicotinamide => Nicotinate. Nicotinamide + H2O <=> Nicotinate + Ammonia (R01268, EC 3.5.1.19). Catalysed by nicotinamidase/pyrazinamidase: pncA (FZF21_01180).
- NAD+ => Nicotinamide D-ribonucleotide. NAD+ + H2O <=> AMP + Nicotinamide D-ribonucleotide (R00103, EC 3.6.1.22, 3.6.1.9). Catalysed by NAD+ diphosphatase: nudC; nucleoside triphosphate diphosphatase: mazG.
- Nicotinamide D-ribonucleotide <=> NAD+. ATP + Nicotinamide D-ribonucleotide <=> Diphosphate + NAD+ (R00137, EC 2.7.7.1, 2.7.7.18). Catalysed by nicotinate-nucleotide adenylyltransferase: nadD; HTH-type transcriptional regulator, transcriptional repressor of NAD biosynthesis genes: nadR.
- NAD+ => NADP+. ATP + NAD+ <=> ADP + NADP+ (R00104, EC 2.7.1.23). Catalysed by NAD+ kinase: nadK (FZF21_15945).
- NAD+ <=> NADP+. NADPH + NAD+ <=> NADP+ + NADH (R00112, EC 1.6.1.1). Catalysed by NAD(P) transhydrogenase: sthA (FZF21_10815).
- NAD+ => Nicotinamide. NAD+ + Histone N6-acetyl-L-lysine + H2O <=> Nicotinamide + Histone-L-lysine + O-Acetyl-ADP-ribose + H+ (R10633, EC 2.3.1.286). Catalysed by NAD-dependent protein deacetylase/lipoamidase: cobB (FZF21_01395).
- NAD+ => Nicotinamide. NAD+ + Protein N6-acetyl-L-lysine + H2O <=> Nicotinamide + Protein lysine + O-Acetyl-ADP-ribose + H+ (R10634, EC 2.3.1.286). Catalysed by NAD-dependent protein deacetylase/lipoamidase: cobB.
- NAD+ <=> NADP+. NADPH + NAD+ + H+ <=> NADP+ + NADH + H+ (R13176, EC 7.1.1.1). Catalysed by proton-translocating NAD(P)+ transhydrogenase subunit beta: pntB (FZF21_00255).
- Nicotinamide D-ribonucleotide => Nicotinate D-ribonucleotide. Nicotinamide D-ribonucleotide + H2O <=> Nicotinate D-ribonucleotide + Ammonia (R02322, EC 3.5.1.42). Catalysed by nicotinamide-nucleotide amidase: pncC (FZF21_15245).
- Nicotinamide D-ribonucleotide => Nicotinamide-beta-riboside. Nicotinamide D-ribonucleotide + H2O <=> Nicotinamide-beta-riboside + Orthophosphate (R02323, EC 3.1.3.5). Catalysed by 5'-nucleotidase: nagD; 5'/3'-nucleotidase: surE; 5'-nucleotidase / UDP-sugar diphosphatase: FZF21_04865.
- Nicotinamide-beta-riboside <=> Nicotinamide. Nicotinamide-beta-riboside + Orthophosphate <=> Nicotinamide + alpha-D-Ribose 1-phosphate (R02294, EC 2.4.2.1). Catalysed by purine-nucleoside phosphorylase: deoD.
- Nicotinamide-beta-riboside => Nicotinamide D-ribonucleotide. ATP + Nicotinamide-beta-riboside <=> ADP + Nicotinamide D-ribonucleotide (R02324, EC 2.7.1.22). Catalysed by HTH-type transcriptional regulator, transcriptional repressor of NAD biosynthesis genes: nadR.
